One subsystem of Lactobacillus ingluviei DSM 15946 (Tjmoutinho/Lactobacillus), a genome-scale metabolic model of Limosilactobacillus ingluviei DSM 15946: 4 reactions and 3 genes.
The model file names no subsystems; reactions are grouped by the subsystem or pathway that their identifiers have in BiGG, VMH, KEGG or MetaCyc, so a group may be only a fragment of its pathway.

- H2O + H+ + Cyromazine ⇌ NH3 + N-Cyclopropylammeline in the cytosol. rxn04779 (EC 3.5.4.-), encoded by 1423760_._3_._peg_._1656.
- H2O + H+ + N-Cyclopropylammeline ⇌ NH3 + N-Cyclopropylammelide in the cytosol. rxn04780 (EC 3.5.4.-), encoded by 1423760_._3_._peg_._1656.
- H2O + H+ + N-Cyclopropylammelide ⇌ Cyanuric acid + Cyclopropylamine in the cytosol. rxn04781 (EC 3.5.4.-), encoded by 1423760_._3_._peg_._1656.
- H2O + Biuret ⇌ NH3 + Allophanate in the cytosol. biuret amidohydrolase (EC 3.5.1.84), encoded by 1423760_._3_._peg_._1644 or 1423760_._3_._peg_._2167.

Subsystem: Atrazine degradation